AGORA2 Escherichia fergusonii ECD227: Biotin metabolism
Organism: Escherichia fergusonii ECD227
17 reactions and 9 genes.

1. 8-amino-7-oxononanoate synthase, EC 2.3.1.47
   L-alanine + H+ + Pimeloyl-CoA <=> 8-Amino-7-oxononanoate + CO2 + CoA  (cytosol)
   MetaNetX MNXR733

2. adenosylmethionine-8-amino-7-oxononanoate transaminase, EC 2.6.1.62
   8-Amino-7-oxononanoate + S-Adenosyl-L-methionine <=> S-Adenosyl-4-methylthio-2-oxobutanoate + 7,8-Diaminononanoate  (cytosol)
   Genes: 981367.3.2362.peg
   MetaNetX MNXR700

3. dethiobiotin synthase, EC 6.3.3.3
   ATP + CO2 + 7,8-Diaminononanoate => ADP + Dethiobiotin + 3 H+ + phosphate  (cytosol)
   Genes: 981367.3.1422.peg or 981367.3.2358.peg
   MetaNetX MNXR1455

4. Biotin synthase, EC 2.8.1.6
   S-Adenosyl-L-methionine + Dethiobiotin + Sulfur => Biotin + 5-Deoxyadenosine + H+ + L-methionine  (cytosol)
   Genes: 981367.3.2361.peg
   MetaNetX MNXR81823

5. Biotin sulfoxide reductase, EC 1.-.-.-
   d-biotin d-sulfoxide + H+ + NADH => Biotin + H2O + NAD+  (cytosol)
   Genes: ECD227_RS05115
   MetaNetX MNXR26767

6. Biotin sulfoxide reductase, EC 1.-.-.-
   d-biotin d-sulfoxide + H+ + NADPH => Biotin + H2O + NADP+  (cytosol)
   Genes: ECD227_RS05115
   MetaNetX MNXR26768

7. biotin-carboxyl-carrier-protein:carbon-dioxide ligase (ADP-forming)
   Holocarboxylase (biotin covalent bound to Lys residue of apoC) + ATP + Bicarbonate => ADP + Carboxybiotin-carboxyl-carrier protein + H+ + phosphate  (cytosol)
   Genes: ECD227_RS06430 and unknown gene and ECD227_RS04215 and ECD227_RS06435

8. Malonyl-CoA methyltransferase BioC, EC 2.1.1.197
   S-Adenosyl-L-methionine + Malonyl-CoA => S-Adenosyl-L-homocysteine + Malonyl-CoA methyl ester  (cytosol)

9. Malonyl-CoA condensation catalyzed by FabH
   H+ + Malonyl-[acyl-carrier protein] + Malonyl-CoA methyl ester => 3-ketoglutaryl-ACP methyl ester + CO2 + CoA  (cytosol)

10. 3-ketoacyl-ACP-reductase (FabG)
   3-ketoglutaryl-ACP methyl ester + H+ + NADPH => 3-hydroxyglutaryl-ACP methyl ester + NADP+  (cytosol)

11. 3-hydroxyacyl-ACP-dehydratase (FabZ)
   3-hydroxyglutaryl-ACP methyl ester => Enoylglutaryl-ACP methyl ester + H2O  (cytosol)

12. Enoyl-ACP-reductase (FabI)
   Enoylglutaryl-ACP methyl ester + H+ + NADPH => Glutaryl-ACP methyl ester + NADP+  (cytosol)

13. Glutaryl-ACP condensation catalyzed by FabB or FabF
   Glutaryl-ACP methyl ester + H+ + Malonyl-[acyl-carrier protein] => 3-ketopimeloyl-ACP methyl ester + acyl carrier protein + CO2  (cytosol)

14. 3-ketoacyl-ACP-reductase (FabG)
   3-ketopimeloyl-ACP methyl ester + H+ + NADPH => 3-hydroxypimeloyl-ACP methyl ester + NADP+  (cytosol)

15. 3-hydroxyacyl-ACP-dehydratase (FabZ)
   3-hydroxypimeloyl-ACP methyl ester => Enoylpimeloyl-ACP methyl ester + H2O  (cytosol)

16. Enoyl-ACP-reductase (FabI)
   Enoylpimeloyl-ACP methyl ester + H+ + NADPH => NADP+ + Pimeloyl-ACP methyl ester  (cytosol)

17. Cleavage of ester from pimeloyl-ACP methyl ester (BioH), EC 3.1.1.85
   H2O + Pimeloyl-ACP methyl ester => H+ + methanol + Pimeloyl-ACP  (cytosol)
   Genes: 981367.3.3335_4.peg

Genes: 981367.3.2362.peg, ECD227_RS05115, ECD227_RS06430, ECD227_RS04215, ECD227_RS06435, 981367.3.2361.peg, 981367.3.1422.peg, 981367.3.2358.peg, 981367.3.3335_4.peg